AGORA2 Helicobacter pylori GAM119Bi: Glycine, serine, alanine, and threonine metabolism
Organism: Helicobacter pylori GAM119Bi
15 reactions and 17 genes.
Reactions are grouped by the subsystem they have in other AGORA2 strains.

- O-Acetyl-L-serine + Pyrazole <-> Acetate + beta-Pyrazol-1-ylalanine + proton in the cytoplasm. O3-acetyl-L-serine:pyrazole 1-(2-amino-2-carboxyethyl)transferase, encoded by WP_001937523.1.
- L-2-amino-3-oxobutanoic acid + proton -> ammonioacetone + Carbon dioxide in the cytoplasm. L-2-amino-3-oxobutanoate decarboxylation (spontaneous) (EC 1.1.1.381), encoded by HMPREF1400_RS06915.
- L-aspartate + ATP -> 4-Phospho-L-aspartate + ADP in the cytoplasm. aspartate kinase, irreversible, encoded by 1159028.3.64.peg.
- L-Aspartate 4-semialdehyde + Nicotinamide adenine dinucleotide phosphate + hydrogenphosphate <-> 4-Phospho-L-aspartate + proton + Nicotinamide adenine dinucleotide phosphate - reduced in the cytoplasm. aspartate-semialdehyde dehydrogenase (EC 1.2.1.11), encoded by 1159028.3.859_2.peg.
- Choline + Nicotinamide adenine dinucleotide -> betaine aldehyde + proton + Nicotinamide adenine dinucleotide - reduced in the cytoplasm. choline dehydrogenase (EC 1.1.1.-, 1.1.1.1), encoded by WP_025453563.1 or HMPREF1400_RS10410 or HMPREF1400_RS04575.
- L-homoserine + Nicotinamide adenine dinucleotide <-> L-Aspartate 4-semialdehyde + proton + Nicotinamide adenine dinucleotide - reduced in the cytoplasm. homoserine dehydrogenase (NADH) (EC 1.1.1.3), encoded by 1159028.3.1107.peg.
- L-homoserine + Nicotinamide adenine dinucleotide phosphate <-> L-Aspartate 4-semialdehyde + proton + Nicotinamide adenine dinucleotide phosphate - reduced in the cytoplasm. homoserine dehydrogenase (NADPH) (EC 1.1.1.3), encoded by 1159028.3.1107.peg.
- ATP + L-homoserine -> ADP + proton + O-phosphonato-L-homoserine(2-) in the cytoplasm. homoserine kinase (EC 2.7.1.39), encoded by 1159028.3.1253_6.peg.
- Water + O-phosphonato-L-homoserine(2-) -> hydrogenphosphate + L-threonine in the cytoplasm. Threonine Synthase (EC 4.2.3.1), encoded by 1159028.3.331.peg.
- Water + proton + O-Carbamoyl-L-serine <-> Carbon dioxide + 2 Ammonium + Pyruvate in the cytoplasm. O-carbamoyl-L-serine ammonia-lyase (decarboxylating; pyruvate-forming), encoded by WP_001936534.1.
- 3-Phospho-D-glycerate + Nicotinamide adenine dinucleotide <-> 3-phosphonatooxypyruvate(3-) + proton + Nicotinamide adenine dinucleotide - reduced in the cytoplasm. 3-Phospho-D-glycerateNAD+ 2-oxidoreductase (EC 1.1.1.95), encoded by 1159028.3.1131.peg or 1159028.3.329.peg.
- 3-phosphonatooxypyruvate(3-) + L-glutamate -> 2-Oxoglutarate + O-Phospho-L-serine in the cytoplasm. Phosphoserine Transaminase (EC 2.6.1.52), encoded by 1159028.3.634_2.peg.
- Water + O-Phospho-L-serine -> hydrogenphosphate + L-serine in the cytoplasm. Phosphoserine Phosphatase (L-Serine) (EC 3.1.3.3), encoded by 1159028.3.988_4.peg.
- Hydrogen sulfide + L-serine -> L-cysteine + Water in the cytoplasm. L-Serine hydro-lyase (adding homocysteine), encoded by HMPREF1400_RS09150.
- L-serine + 5,6,7,8-Tetrahydrofolate <-> Glycine + Water + 5,10-Methylenetetrahydrofolate in the cytoplasm. Glycine Hydroxymethyltransferase, Reversible (EC 2.1.2.1), encoded by 1159028.3.735.peg.

Genes: WP_001937523.1, HMPREF1400_RS06915, 1159028.3.859_2.peg, 1159028.3.64.peg, WP_025453563.1, HMPREF1400_RS10410, HMPREF1400_RS04575, HMPREF1400_RS09150, 1159028.3.735.peg, 1159028.3.1107.peg, 1159028.3.1253_6.peg, WP_001936534.1, 1159028.3.1131.peg, 1159028.3.329.peg, 1159028.3.634_2.peg, 1159028.3.988_4.peg, 1159028.3.331.peg